One subsystem of SRR9206028.asm1 (Gibbons-Lab/2021_microbiome_course_data), a genome-scale metabolic model of an organism or community that the file does not name: 5 reactions and 10 genes.
The model file names no subsystems; reactions are grouped by the subsystem or pathway that their identifiers have in BiGG, VMH, KEGG or MetaCyc, so a group may be only a fragment of its pathway.

1. FRD5, EC 1.3.99.1
   Fumarate + Menaquinol 6 => Menaquinone 6 + Succinate  (cytosol)

2. 2-oxoglutarate synthase (rev), EC 1.2.7.3
   2-Oxoglutarate + CoA + Oxidized ferredoxin => H+ + CO2 + Reduced ferredoxin + Succinyl-CoA  (cytosol)
   Genes: k141_18_326 and k141_18_327

3. Pyruvate carboxylase, EC 6.4.1.1
   ATP + Bicarbonate + Pyruvate => ADP + H+ + Oxaloacetate + Phosphate  (cytosol)
   Genes: k141_108_7 or k141_108_8 or k141_120_41 or k141_18_172 or k141_47_103 or (k141_108_8 and k141_120_41)

4. Pyruvate dehydrogenase (dihydrolipoamide dehydrogenase) reversible, EC 1.8.1.4
   Dihydrolipoamide + NAD+ => H+ + Lipoamide + NADH  (cytosol)
   Genes: k141_27_57 or k141_28_29 or k141_98_91

5. Oxoglutarate dehydrogenase (lipoamide), EC 1.2.4.2
   2-Oxoglutarate + H+ + Lipoamide <=> CO2 + S Succinyldihydrolipoamide  (cytosol)

Subsystem: TCA cycle